One subsystem of genome-scale metabolic model for Pseudomonas aeruginosa PAO1 (medeirosfilho1/Integration-paeruginosa), a genome-scale metabolic model of Pseudomonas aeruginosa PAO1: 7 reactions and 7 genes.

1. L-pipecolate:NADP+ 2-oxidoreductase, EC 1.5.1.1, 1.5.1.21
   NADPH + 2 H+ + delta1-Piperideine-2-carboxylate -> NADP + L-Pipecolate  (cytosol)
   Genes: PA1252
   Note: PROTEIN_ASSOCIATION: PA1252
PROTEIN_CLASS: 1.5.1.21
SOURCE: Opt208964
DGR: -11.96
DGR_ERROR: 1.49
KEGG: R02201
METACYC: null
BIGG: null
IMO1056: null
KEGG_PATHWAY: Lysine degradation|Tropane, piperidine and pyridine alkaloid biosynthesis
METACYC_PATHWAY: null
MODELSEED_PATHWAY: Scenario:Lysine degradation/Aminopentanoate to Glutarate;Scenario:Lysine degradation/Lysine to Aminopentanoate;Scenario:Lysine degradation/Lysine to Aminoadipate
REFERENCES: null

2. L-Pipecolate:oxygen 1,6-oxidoreductase, EC 1.5.3.7
   O2 + L-Pipecolate -> H2O2 + delta1-Piperideine-6-L-carboxylate  (cytosol)
   Genes: PA1028
   Note: PROTEIN_ASSOCIATION: PA1028
PROTEIN_CLASS: 1.5.3.7
SOURCE: Opt208964
DGR: -42.23
DGR_ERROR: 1.12
KEGG: R02204
METACYC: L-PIPECOLATE-OXIDASE-RXN.c
BIGG: LPCOXc
IMO1056: null
KEGG_PATHWAY: Lysine degradation
METACYC_PATHWAY: Amino-Acid-Degradation|Degradation|LYSINE-DEG|PWY-5283|PWY-5327
MODELSEED_PATHWAY: Scenario:Lysine degradation/Aminopentanoate to Glutarate;Scenario:Lysine degradation/Lysine to Aminopentanoate;Scenario:Lysine degradation/Lysine to Aminoadipate
REFERENCES: null

3. L-Pipecolate:(acceptor) 1,6-oxidoreductase, EC 1.5.99.3
   FAD + L-Pipecolate <-> delta1-Piperideine-6-L-carboxylate + FADH2  (cytosol)
   Genes: PA1027
   Note: PROTEIN_ASSOCIATION: PA1027
PROTEIN_CLASS: 1.5.99.3
SOURCE: Opt208964
DGR: -19.84
DGR_ERROR: 1.28
KEGG: R02205
METACYC: null
BIGG: null
IMO1056: null
KEGG_PATHWAY: Lysine degradation
METACYC_PATHWAY: null
MODELSEED_PATHWAY: Scenario:Lysine degradation/Aminopentanoate to Glutarate;Scenario:Lysine degradation/Lysine to Aminopentanoate;Scenario:Lysine degradation/Lysine to Aminoadipate
REFERENCES: null

4. 5-Aminopentanoate:2-oxoglutarate aminotransferase, EC 2.6.1.48
   L-Glutamate + 5-Oxopentanoate <-> 2-Oxoglutarate + 5-Aminopentanoate  (cytosol)
   Genes: PA0266
   Note: PROTEIN_ASSOCIATION: PA0266
PROTEIN_CLASS: 2.6.1.19
SOURCE: Opt208964
DGR: -1
DGR_ERROR: 0.35
KEGG: R02274
METACYC: VAGL-RXN.c
BIGG: APTNAT
IMO1056: 25DOPs
KEGG_PATHWAY: Lysine degradation
METACYC_PATHWAY: Amino-Acid-Degradation|Degradation|LYSDEGII-PWY|LYSINE-DEG|PWY-5280|PWY-5327|PWY-6328
MODELSEED_PATHWAY: Scenario:Lysine degradation/Aminopentanoate to Glutarate;Scenario:Lysine degradation/Lysine to Aminopentanoate;Scenario:Lysine degradation/Lysine to Aminoadipate
REFERENCES: null

5. glutarate-semialdehyde:NAD+ oxidoreductase, EC 1.2.1.20
   H2O + NAD + 5-Oxopentanoate <-> NADH + 2 H+ + Glutarate  (cytosol)
   Genes: gabD [PA0265]
   Note: PROTEIN_ASSOCIATION: GabD
PROTEIN_CLASS: 1.2.1.16
SOURCE: iMO1056|Opt208964
DGR: -9.8
DGR_ERROR: 1.18
KEGG: R02401
METACYC: GLUTARATE-SEMIALDEHYDE-DEHYDROGENASE-RXN.c
BIGG: GLUSD|OXPTNDH
IMO1056: GLUSD
KEGG_PATHWAY: Lysine degradation
METACYC_PATHWAY: Amino-Acid-Degradation|Degradation|LYSDEGII-PWY|LYSINE-DEG|PWY-5327
MODELSEED_PATHWAY: Scenario:Lysine degradation/Aminopentanoate to Glutarate;Scenario:Lysine degradation/Lysine to Aminopentanoate;Scenario:Lysine degradation/Lysine to Aminoadipate
REFERENCES: null

6. L-Lysine carboxy-lyase (cytoplasm), EC 4.1.1.18
   L-Lysine + H+ -> CO2 + Cadaverine  (cytosol)
   Genes: ldcA [PA1818]
   Note: PROTEIN_ASSOCIATION: LdcA
PROTEIN_CLASS: 4.1.1.18
SOURCE: iMO1056|Opt208964
DGR: -3.09
DGR_ERROR: 0.54
KEGG: R00462
METACYC: LYSDECARBOX-RXN.c
BIGG: LYSDC
IMO1056: LYSDC
KEGG_PATHWAY: Lysine degradation|Tropane, piperidine and pyridine alkaloid biosynthesis
METACYC_PATHWAY: ALKALOIDS-SYN|ARG+POLYAMINE-SYN|Amino-Acid-Degradation|Biosynthesis|Degradation|LYSINE-DEG|N-CONTAINING-SECONDARY-CMPD-SYN|POLYAMSYN-PWY|PWY-5327|PWY-5468|PWY-6328|PWY-6375|PWY-6376|PWY-6381|PWY0-1303|PWY0-461|Polyamine-Biosynthesis|QUINOLIZIDINE-ALKALOIDS|SECONDARY-METABOLITE-BIOSYNTHESIS|Siderophores-Biosynthesis
MODELSEE

7. D-Lysine:oxygen oxidoreductase(deaminating)
   H2O + O2 + D-Lysine -> NH3 + H2O2 + 2-Oxo-6-aminocaproate  (cytosol)
   Genes: PA4548
   Note: PROTEIN_ASSOCIATION: PA4548
PROTEIN_CLASS: 1.4.3.3
SOURCE: Curation
DGR: -23.0227
DGR_ERROR: 1.06194
KEGG: R00447
METACYC: RXN-8163
BIGG: null
IMO1056: null
KEGG_PATHWAY: Lysine degradation
METACYC_PATHWAY: null
MODELSEED_PATHWAY: null
REFERENCES: null

Subsystem: Lysine degradation